One subsystem of Lactobacillus plantarum strain UC8491 (Tjmoutinho/Lactobacillus), a genome-scale metabolic model of Lactiplantibacillus plantarum: 3 reactions and 3 genes.
The model file names no subsystems; reactions are grouped by the subsystem or pathway that their identifiers have in BiGG, VMH, KEGG or MetaCyc, so a group may be only a fragment of its pathway.

1. glutamate racemase, EC 5.1.1.3
   L-Glutamate <-> D-Glutamate  (cytosol)
   Genes: 1590_._262_._peg_._719 or 1590_._262_._peg_._2982

2. UDP-N-acetylmuramoyl-L-alanine:D-glutamate ligase(ADP-forming), EC 6.3.2.9
   ATP + D-Glutamate + UDP-N-acetylmuramoyl-L-alanine -> ADP + Phosphate + H+ + UDP-N-acetylmuramoyl-L-alanyl-D-glutamate  (cytosol)
   Genes: 1590_._262_._peg_._2992

3. UDP-N-acetylmuramate:L-alanine ligase (ADP-forming), EC 6.3.2.8
   ATP + L-Alanine + UDP-MurNAc -> ADP + Phosphate + H+ + UDP-N-acetylmuramoyl-L-alanine  (cytosol)

Subsystem: D-Glutamine and D-glutamate metabolism